beta-Alanine metabolism in Yarrowia lipolytica
Subsystem of v4.1.2 (Halion1/dFBA-Y.lipo), a genome-scale metabolic model of Yarrowia lipolytica. It holds 19 reactions and 11 genes.

reaction | equation | compartment | EC | gene rule | PMID
y000173: aldehyde dehydrogenase (acetaldehyde, NADP) | acetaldehyde + H2O + NADP(+) → acetate + 2 H+ + NADPH | cytoplasm | 1.2.1.4 | YALI0C03025g or YALI0D07942g or YALI0E00264g or YALI0F04444g | 15256563
y000174: aldehyde dehydrogenase (acetylaldehyde, NAD) | acetaldehyde + H2O + NAD → acetate + 2 H+ + NADH | mitochondrion | 1.2.1.5 | YALI0C03025g or YALI0D07942g or YALI0E00264g or YALI0F04444g | 15256563
y000175: aldehyde dehydrogenase (acetylaldehyde, NADP) | acetaldehyde + H2O + NADP(+) → acetate + 2 H+ + NADPH | mitochondrion | 1.2.1.5 | YALI0C03025g or YALI0D07942g or YALI0E00264g or YALI0F04444g | 15256563
y000176: aldehyde dehydrogenase (indole-3-acetaldehyde, NAD) | H2O + indol-3-ylacetaldehyde + NAD → 2 H+ + indole-3-acetate + NADH | mitochondrion | 1.2.1.5 | YALI0C03025g or YALI0D07942g or YALI0E00264g or YALI0F04444g | -
y000177: aldehyde dehydrogenase (indole-3-acetaldehyde, NADP) | H2O + indol-3-ylacetaldehyde + NADP(+) → 2 H+ + indole-3-acetate + NADPH | cytoplasm | 1.2.1.4 | YALI0C03025g or YALI0D07942g or YALI0E00264g or YALI0F04444g | -
y000178: aldehyde dehydrogenase (indole-3-acetaldehyde, NADP) | H2O + indol-3-ylacetaldehyde + NADP(+) → 2 H+ + indole-3-acetate + NADPH | mitochondrion | 1.2.1.5 | YALI0C03025g or YALI0D07942g or YALI0E00264g or YALI0F04444g | 9675847
y000185: aldehyde dehydrogenase (phenylacetaldehyde, NAD) | H2O + NAD + phenylacetaldehyde → 2 H+ + NADH + phenylacetic acid | cytoplasm | 1.2.1.3 | YALI0C03025g or YALI0D07942g or YALI0E00264g or YALI0F04444g | 8801420
y000201: Aminobutyraldehyde dehydrogenase | 4-aminobutanal + H2O + NAD → gamma-aminobutyrate + 2 H+ + NADH | mitochondrion | 1.2.1.5 | YALI0C03025g or YALI0D07942g or YALI0E00264g or YALI0F04444g | -
y000936: poylamine oxidase | H2O + oxygen + N(1)-acetylspermine → hydrogen peroxide + 3-aminopropanal + N(1)-acetylspermidine | cytoplasm | 1.5.3.17 | YALI0B23430g | 12670477
y000929: polyamine oxidase | H2O + oxygen + N(1)-acetylspermidine → hydrogen peroxide + 3-aminopropanal + N-acetylputrescine | cytoplasm | 1.5.3.17 | YALI0B23430g | 12670477
y000172: aldehyde dehydrogenase (3-aminopropanal, NAD) | H2O + NAD + 3-aminopropanal → beta-alanine + 2 H+ + NADH | cytoplasm | 1.2.1.3 | YALI0C03025g or YALI0D07942g or YALI0E00264g or YALI0F04444g | 12586697
y000843: pantothenate synthase | (R)-pantoate + ATP + beta-alanine → (R)-pantothenate + AMP + diphosphate + H+ | cytoplasm | 6.3.2.1 | YALI0B06006g | -
y001001: spermidine synthase | putrescine + S-adenosylmethioninamine → 5'-S-methyl-5'-thioadenosine + H+ + spermidine | cytoplasm | 2.5.1.16 | YALI0E04763g or YALI0E33143g | -
y001002: spermine synthase | S-adenosylmethioninamine + spermidine → 5'-S-methyl-5'-thioadenosine + H+ + spermine | cytoplasm | 2.5.1.22 | YALI0E04763g or YALI0E33143g | -
y000937: poylamine oxidase | H2O + oxygen + spermine → hydrogen peroxide + spermidine + 3-aminopropanal | cytoplasm | 1.5.3.17 | YALI0B23430g | 12670477
y002116: acetaldehyde dehydrogenase | acetaldehyde + H2O + NAD → acetate + H+ + NADH | cytoplasm | 1.2.1.3 | YALI0C03025g or YALI0D07942g or YALI0E00264g or YALI0F04444g | -
y300062: L-aspartate 1-carboxy-lyase (beta-alanine-forming) | H+ + L-aspartate → beta-alanine + CO2 | cytoplasm | 4.1.1.15 | YALI0F08415g or YALI0C16753g | -
y000068: 4-aminobutyrate transaminase | 2-oxoglutarate + gamma-aminobutyrate → L-glutamate + succinic semialdehyde | cytoplasm | 2.6.1.19 | YALI0E18238g | 10590462
y000469: glutamate decarboxylase | H+ + L-glutamate → CO2 + gamma-aminobutyrate | cytoplasm | 4.1.1.15 | YALI0F08415g | 11031268

Genes: YALI0E18238g, YALI0C03025g, YALI0D07942g, YALI0E00264g, YALI0F04444g, YALI0F08415g, YALI0B06006g, YALI0B23430g, YALI0E04763g, YALI0E33143g, YALI0C16753g